Cardiolipin Biosynthesis CL(i-12:0/16:0/i-18:0/i-18:0) (SMP0235338)

Organism: Homo sapiens
Category: Metabolite Pathway / Metabolic

Description
Cardiolipin (CL) is an important component of the inner mitochondrial membrane where it constitutes about 20% of the total lipid composition. It is essential for the optimal function of numerous enzymes that are involved in mitochondrial energy metabolism (Wikipedia). Cardiolipin biosynthesis occurs mainly in the mitochondria, but there also exists an alternative synthesis route for CDP-diacylglycerol that takes place in the endoplasmic reticulum. This second route may supplement this pathway. All membrane-localized enzymes are coloured dark green in the image. First, dihydroxyacetone phosphate (or glycerone phosphate) from glycolysis is used by the cytosolic enzyme glycerol-3-phosphate dehydrogenase [NAD(+)] to synthesize sn-glycerol 3-phosphate. Second, the mitochondrial outer membrane enzyme glycerol-3-phosphate acyltransferase esterifies an acyl-group to the sn-1 position of sn-glycerol 3-phosphate to form 1-acyl-sn-glycerol 3-phosphate (lysophosphatidic acid or LPA). Third, the enzyme 1-acyl-sn-glycerol-3-phosphate acyltransferase converts LPA into phosphatidic acid (PA or 1,2-diacyl-sn-glycerol 3-phosphate) by esterifying an acyl-group to the sn-2 position of the glycerol backbone. PA is then transferred to the inner mitochondrial membrane to continue cardiolipin synthesis. Fourth, magnesium-dependent phosphatidate cytidylyltransferase catalyzes the conversion of PA into CDP-diacylglycerol. Fifth, CDP-diacylglycerol--glycerol-3-phosphate 3-phosphatidyltransferase synthesizes phosphatidylglycerophosphate (PGP). Sixth, phosphatidylglycerophosphatase and protein-tyrosine phosphatase dephosphorylates PGP to form phosphatidylglycerol (PG). Last, cardiolipin synthase catalyzes the synthesis of cardiolipin by transferring a phosphatidyl group from a second CDP-diacylglycerol to PG. It requires a divalent metal cation cofactor.

Reactions among these elements
1. Dihydroxyacetone phosphate + NADH => Glycerol 3-phosphate + NAD; catalyst: Glycerol-3-phosphate dehydrogenase [NAD(+)], cytoplasmic (GPD1)
2. Isododecanoyl-CoA + Glycerol 3-phosphate => Coenzyme A + LysoPA(i-12:0/0:0); catalyst: Glycerol-3-phosphate acyltransferase (GPAM)

Proteins
Glycerol-3-phosphate dehydrogenase [NAD(+)], cytoplasmic (GPD1, P21695); 1-Acyl-sn-glycerol-3-phosphate acyltransferase epsilon (AGPAT5, Q9NUQ2); Phosphatidate cytidylyltransferase 2 (CDS2, O95674); CDP-diacylglycerol--glycerol-3-phosphate 3-phosphatidyltransferase, mitochondrial (PGS1, Q32NB8); Phosphatidylglycerophosphatase and protein-tyrosine phosphatase 1 (PTPMT1, Q8WUK0); Cardiolipin synthase (CRLS1, Q9UJA2); Glycerol-3-phosphate acyltransferase

Genes in the diagram
GPAM

Metabolites
CDP-DG(i-18:0/i-18:0); Coenzyme A; Cytidine monophosphate; Cytidine triphosphate; Dihydroxyacetone phosphate; Glycerol 3-phosphate; Hydrogen Ion; Isododecanoyl-CoA; LysoPA(i-12:0/0:0); NAD; NADH; PG(16:0/16:0); Phosphate; Pyrophosphate; Water

References
PMID 16678169, PMID 21173190, PMID 22409430, PMID 18238778, PMID 16460752, PMID 24549054, PMID 7772607, PMID 14702039, PMID 17974005